beta-Alanine metabolism in Acinetobacter baumannii strain 470.2931
Subsystem of iCN718 strain model 470.2931, a genome-scale metabolic model of Acinetobacter baumannii strain 470.2931. It holds 5 reactions and 7 genes.

1. Beta-Aminopropion aldehyde NAD+ oxidoreductase (BAMPPALDOX)
   Beta-Aminopropion aldehyde + H2O + NAD+ => Beta-Alanine + 2 H+ + NADH  (cytosol)
   Genes: ABAYE1028 or ABAYE1460 or ABAYE2333 or ABAYE2837

2. B alanine pyruvate aminotransferase (APATr), EC 2.6.1.18
   Beta-Alanine + Pyruvate <=> L-Alanine + Malonate semialdehyde  (cytosol)
   Genes: ABAYE1295

3. ALAB
   2-Oxoglutarate + Beta-Alanine <=> L-Glutamate + All-trans-Octaprenyl diphosphate  (cytosol)

4. Aspartate 1-decarboxylase (ASP1DC), EC 4.1.1.11, 4.1.1.15
   L-Aspartate + H+ => Beta-Alanine + CO2  (cytosol)
   Genes: ABAYE2984

5. CAO
   1 3 Diaminopropane + O2 <=> 3 Aminopropanal + Hydrogen peroxide + Ammonium  (cytosol)
   Genes: tynA